Pathway: Sulfur cycle - Halorientalis sp. IM1011
KEGG pathway hali01320
Organism: Halorientalis sp. IM1011 (Prokaryotes > Archaea > Methanobacteriota > Halorientalis)
Derived from the reference map by orthology, which does not show that the pathway is active here.
Class: Pathway map

## Reactions
- 3'-Phosphoadenylyl sulfate => Sulfite. Thioredoxin + 3'-Phosphoadenylyl sulfate <=> Thioredoxin disulfide + Sulfite + Adenosine 3',5'-bisphosphate (R02021, EC 1.8.4.8). Catalysed by phosphoadenosine phosphosulfate reductase: BV210_03605, BV210_03610.
- Thiosulfate => Tetrathionate. 2 Thiosulfate + 2 Ferricytochrome c <=> Tetrathionate + 2 Ferrocytochrome c (R00029, EC 1.8.2.2). Catalysed by thiosulfate dehydrogenase: BV210_07510.
- Thiosulfate => Sulfate. Thiosulfate + 5 H2O + 8 Ferricytochrome c <=> 2 Sulfate + 8 Ferrocytochrome c + 10 H+ (R10151). Catalysed by S-sulfosulfanyl-L-cysteine sulfohydrolase: BV210_00580.
- Hydrogen sulfide => L-Cysteine. O-Acetyl-L-serine + Hydrogen sulfide <=> L-Cysteine + Acetate (R00897, EC 2.5.1.47). Catalysed by cysteine synthase: BV210_08865, BV210_16520.
- Links Hydrogen sulfide and Sulfur. Hydrogen sulfide + NAD+ <=> Sulfur + NADH + H+ (R10419, EC 1.8.1.18). Catalysed by CoA-dependent NAD(P)H sulfur oxidoreductase: BV210_10285, BV210_17075.
- Links Hydrogen sulfide and Sulfur. Hydrogen sulfide + NADP+ <=> Sulfur + NADPH + H+ (R10438, EC 1.8.1.18). Catalysed by CoA-dependent NAD(P)H sulfur oxidoreductase: BV210_10285, BV210_17075.

## Modules complete in this genome
- Cysteine biosynthesis, serine => cysteine (M00021)
- Sulfur reduction, sulfur => sulfide (M00986)
